One subsystem of AGORA2 Streptococcus mutans TCI 234, a genome-scale metabolic model of Streptococcus mutans TCI 234, version 2.01: 6 reactions and 14 genes.

1. Ferroxidase, EC 1.16.3.1
   4 Fe2+ + 4 H+ + O2 → 4 Fe3+ + 2 H2O  (cytosol)
   Genes: KAI_RS0102390

2. GTP diphosphokinase, EC 2.7.6.5
   ATP + GTP → AMP + Guanosine 3-diphosphate 5-triphosphate + H+  (cytosol)
   Genes: KAI_RS0108865 or (WP_002268771.1 or yjbM [WP_002262292.1] or KAI_RS0104050 or I6L88_RS08180 [WP_002266259.1] or WP_019318850.1 or KAI_RS0104575)

3. 5-Nucleotidase (dTMP), EC 3.1.3.35, 3.1.3.5, 3.1.3.89
   H2O + NMN → phosphate + N-Ribosylnicotinamide  (cytosol)
   Genes: WP_019319185.1 or KAI_RS0105315

4. Riboflavin Kinase, EC 2.7.1.26
   ATP + Riboflavin → ADP + FMN + H+  (cytosol)
   Genes: KAI_RS0105030 and KAI_RS0105030

5. FMN Adenylyltransferase, EC 2.7.7.2
   ATP + FMN + H+ → FAD + Diphosphate  (cytosol)
   Genes: KAI_RS0105030 and KAI_RS0105030

6. FMN reductase, EC 1.5.1.29
   FMN + H+ + NADH → Reduced FMN + NAD+  (cytosol)
   Genes: WP_002269739.1 or I6L88_RS09460 [WP_002263481.1] or I6L88_RS03975 [WP_002262251.1]

Subsystem: Vitamin B2 metabolism